98671.20 (emmamglass/ProbioticsAndWomensHealth): Fatty acid biosynthesis
Organism: Pseudoglutamicibacter albus
33 reactions and 14 genes.
The model file names no subsystems; reactions are grouped by the subsystem or pathway that their identifiers have in BiGG, VMH, KEGG or MetaCyc, so a group may be only a fragment of its pathway.
Gene identifiers with a prefix, such as gcr:GcLGCM259_1391, appear to be sequence matches in KEGG and can belong to other species.

reaction | equation | compartment | EC | gene rule | PMID
(3R)-3-Hydroxypalmitoyl-[acyl-carrier-protein]:NADP+ oxidoreductase | R-3-hydroxypalmitoyl-acyl-carrierprotein- + NADP + 2 H+ ⇌ 3-oxohexadecanoyl-acp + NADPH | cytosol | 1.1.1.100, 2.3.1.85, 2.3.1.86 | gcr:GcLGCM259_1391 or agg:C1N71_07175 or thq:T2812B_05530 or acry:AC20117_18360 or cgs:C624_15110 or cgy:CGLY_02520 | -
3-oxoacyl-[acyl-carrier-protein] synthase | Myristoyl-ACP + Malonyl-acyl-carrierprotein- ⇌ CO2 + 3-oxohexadecanoyl-acp + ACP | cytosol | 2.3.1.179, 2.3.1.180, 2.3.1.41 | aaq:AOC05_09200 or cgy:CGLY_02520 or bri:FDF13_01755 | -
3-oxo-hexanoyl-[acyl-carrier protein] synthase | Butyryl-ACP + Malonyl-acyl-carrierprotein- ⇌ CO2 + 3-Oxohexanoyl-[acp] + ACP | cytosol | 2.3.1.179, 2.3.1.180, 2.3.1.41 | aaq:AOC05_09200 or cgy:CGLY_02520 or bri:FDF13_01755 | -
3-Hydroxyhexanoyl-[Acyl-Carrier Protein] Reductase | D-3-Hydroxyhexanoyl-[acp] + NADP ⇌ 3-Oxohexanoyl-[acp] + NADPH | cytosol | 1.1.1.100, 2.3.1.85, 2.3.1.86 | gcr:GcLGCM259_1391 or agg:C1N71_07175 or thq:T2812B_05530 or acry:AC20117_18360 or cgs:C624_15110 or cgy:CGLY_02520 | -
3-oxo-decanoyl-[acyl-carrier protein] synthase | Octanoyl-ACP + Malonyl-acyl-carrierprotein- ⇌ CO2 + 3-oxodecanoyl-acp + ACP | cytosol | 2.3.1.179, 2.3.1.180, 2.3.1.41 | aaq:AOC05_09200 or cgy:CGLY_02520 or bri:FDF13_01755 | -
(3R)-3-Hydroxydecanoyl-[acyl-carrier-protein]:NADP+ oxidoreductase | (R)-3-Hydroxydecanoyl-[acyl-carrier protein] + NADP ⇌ 3-oxodecanoyl-acp + NADPH + H+ | cytosol | 1.1.1.100, 2.3.1.85, 2.3.1.86 | gcr:GcLGCM259_1391 or agg:C1N71_07175 or thq:T2812B_05530 or acry:AC20117_18360 or cgs:C624_15110 or cgy:CGLY_02520 | -
Beta-Ketoacyl-Acp Synthetase | Dodecanoyl-ACP + Malonyl-acyl-carrierprotein- ⇌ CO2 + 3-oxotetradecanoyl-acp + ACP | cytosol | 2.3.1.179, 2.3.1.180, 2.3.1.41 | aaq:AOC05_09200 or cgy:CGLY_02520 or bri:FDF13_01755 | -
3-Oxo-Meristoyl-[Acyl-Carrier Protein] Reductase | HMA + NADP ⇌ 3-oxotetradecanoyl-acp + NADPH | cytosol | 1.1.1.100, 2.3.1.85, 2.3.1.86 | gcr:GcLGCM259_1391 or agg:C1N71_07175 or thq:T2812B_05530 or acry:AC20117_18360 or cgs:C624_15110 or cgy:CGLY_02520 | -
3-oxo-octanoyl-[acyl-carrier protein] synthase | Hexanoyl-ACP + H+ + Malonyl-acyl-carrierprotein- ⇌ CO2 + 3-oxooctanoyl-acp + ACP | cytosol | 2.3.1.179, 2.3.1.180, 2.3.1.41 | aaq:AOC05_09200 or cgy:CGLY_02520 or bri:FDF13_01755 | -
(3R)-3-Hydroxyoctanoyl-[acyl-carrier-protein]:NADP+ oxidoreductase | (R)-3-Hydroxyoctanoyl-[acyl-carrier protein] + NADP ⇌ 3-oxooctanoyl-acp + NADPH + H+ | cytosol | 1.1.1.100, 2.3.1.85, 2.3.1.86 | gcr:GcLGCM259_1391 or agg:C1N71_07175 or thq:T2812B_05530 or acry:AC20117_18360 or cgs:C624_15110 or cgy:CGLY_02520 | -
Acetoacetyl-[Acyl-Carrier Protein] Synthase | Acetyl-ACP + Malonyl-acyl-carrierprotein- ⇌ CO2 + Acetoacetyl-ACP + ACP | cytosol | 2.3.1.179, 2.3.1.180, 2.3.1.41 | aaq:AOC05_09200 or cgy:CGLY_02520 or bri:FDF13_01755 | -
(3R)-3-Hydroxybutanoyl-[acyl-carrier protein]:NADP+ oxidoreductase | (R)-3-Hydroxybutanoyl-[acyl-carrier protein] + NADP ⇌ Acetoacetyl-ACP + NADPH | cytosol | 1.1.1.100, 2.3.1.85, 2.3.1.86 | gcr:GcLGCM259_1391 or agg:C1N71_07175 or thq:T2812B_05530 or acry:AC20117_18360 or cgs:C624_15110 or cgy:CGLY_02520 | -
3-oxo-dodecanoyl-[acyl-carrier protein] synthase | Decanoyl-ACP + Malonyl-acyl-carrierprotein- ⇌ CO2 + 3-oxododecanoyl-acp + ACP | cytosol | 2.3.1.179, 2.3.1.180, 2.3.1.41 | aaq:AOC05_09200 or cgy:CGLY_02520 or bri:FDF13_01755 | -
3-Oxo-Dodecanoyl-[Acyl-Carrier Protein] Reductase | D-3-Hydroxydodecanoyl-[acp] + NADP ⇌ 3-oxododecanoyl-acp + NADPH | cytosol | 1.1.1.100, 2.3.1.85, 2.3.1.86 | gcr:GcLGCM259_1391 or agg:C1N71_07175 or thq:T2812B_05530 or acry:AC20117_18360 or cgs:C624_15110 or cgy:CGLY_02520 | -
3-Oxoacyl-[Acyl-Carrier-Protein] Synthase Homolog | hexadecanoyl-acp + H+ + Malonyl-acyl-carrierprotein- ⇌ 3-Oxostearoyl-[acp] + CO2 + ACP | cytosol | 2.3.1.-, 2.3.1.179, 2.3.1.41 | aaq:AOC05_09200 or cgy:CGLY_02520 or bri:FDF13_01755 | -
FabD | H+ + Malonyl-CoA + ACP ⇌ CoA + Malonyl-acyl-carrierprotein- | cytosol | 2.3.1.39, 2.3.1.85, 2.3.1.86 | mick:B1A86_00004595 or cgy:CGLY_02520 | -
3-oxoacyl-[acyl-carrier-protein] synthase III, beta-ketoacyl-ACP synthase III / 3-ketoacyl-acyl carrier protein synthase III (KAS III) | Acetyl-CoA + ACP ⇌ CoA + Acetyl-ACP | cytosol | 2.3.1.179, 2.3.1.180, 2.3.1.38 | cgy:CGLY_02520 | -
Acyl-Coenzyme A Ligase | Palmitate + ATP + CoA → PPi + AMP + H+ + Palmitoyl-CoA | cytosol | 6.2.1.3 | cgl:NCgl0279 or mprt:ET475_06065 or nae:BHE16_05080 or kfv:AS188_04360 | -
ACCOACr | ATP + Acetyl-CoA + H2CO3 → ADP + Phosphate + H+ + Malonyl-CoA | cytosol | 6.4.1.2 | gcr:GcLGCM259_0659 | -
Trans Dodec-2-Enoyl-[Acp] Reductase | NAD + Dodecanoyl-ACP ⇌ (2E)-Dodecenoyl-[acp] + NADH + 2 H+ | cytosol | 1.3.1.9, 2.3.1.86 | cgy:CGLY_02520 | -
Fatty-Acid Synthase | D-3-Hydroxydodecanoyl-[acp] ⇌ H2O + (2E)-Dodecenoyl-[acp] | cytosol | 2.3.1.85, 2.3.1.86, 4.2.1.58 | cgy:CGLY_02520 | -
2enoyl-acp reductase (c10:0) | NAD + Decanoyl-ACP ⇌ (2E)-Decenoyl-[acp] + NADH + 2 H+ | cytosol | 1.3.1.9, 2.3.1.86 | cgy:CGLY_02520 | -
Fatty-Acid Synthase | (R)-3-Hydroxydecanoyl-[acyl-carrier protein] ⇌ H2O + H+ + (2E)-Decenoyl-[acp] | cytosol | 2.3.1.85, 2.3.1.86, 4.2.1.58 | cgy:CGLY_02520 | -
Fatty-Acid Synthase | (R)-3-Hydroxyoctanoyl-[acyl-carrier protein] ⇌ (2E)-Octenoyl-[acp] + H2O | cytosol | 2.3.1.85, 2.3.1.86, 4.2.1.58 | cgy:CGLY_02520 | -
Trans Oct-2-Enoyl-[Acp] Reductase | NAD + Octanoyl-ACP ⇌ NADH + H+ + (2E)-Octenoyl-[acp] | cytosol | 1.3.1.9, 2.3.1.86 | cgy:CGLY_02520 | -
Fatty-Acid Synthase | HMA ⇌ (2E)-Tetradecenoyl-[acp] + H2O | cytosol | 2.3.1.85, 2.3.1.86, 4.2.1.59 | cgy:CGLY_02520 | -
C-acyltransferase(decarboxylating, oxoacyl- and enoyl-reducing) | NAD + Myristoyl-ACP ⇌ NADH + 2 H+ + (2E)-Tetradecenoyl-[acp] | cytosol | 1.3.1.9, 2.3.1.86 | cgy:CGLY_02520 | -
2enoyl-acp reductase (c16:0) | NAD + hexadecanoyl-acp ⇌ (2E)-Hexadecenoyl-[acp] + NADH + H+ | cytosol | 1.3.1.9, 2.3.1.86 | cgy:CGLY_02520 | -
Fatty-Acid Synthase | 2 H+ + R-3-hydroxypalmitoyl-acyl-carrierprotein- ⇌ H2O + (2E)-Hexadecenoyl-[acp] | cytosol | 2.3.1.85, 2.3.1.86, 4.2.1.61 | cgy:CGLY_02520 | -
Trans Hex-2-Enoyl-[Acp]-Reductase | NAD + Hexanoyl-ACP ⇌ (2E)-Hexenoyl-[acp] + NADH + H+ | cytosol | 1.3.1.9, 2.3.1.86 | cgy:CGLY_02520 | -
Fatty-Acid Synthase | D-3-Hydroxyhexanoyl-[acp] ⇌ H2O + (2E)-Hexenoyl-[acp] | cytosol | 2.3.1.85, 2.3.1.86, 4.2.1.58 | cgy:CGLY_02520 | -
2enoyl-acp reductase (c4:0) | NAD + Butyryl-ACP ⇌ But-2-enoyl-[acyl-carrier protein] + NADH + 2 H+ | cytosol | 1.3.1.9, 2.3.1.86 | cgy:CGLY_02520 | -
Crotonoyl-[Acyl-Carrier-Protein] Hydratase | (R)-3-Hydroxybutanoyl-[acyl-carrier protein] ⇌ H2O + But-2-enoyl-[acyl-carrier protein] | cytosol | 4.2.1.58 | cgy:CGLY_02520 | -

Genes: gcr:GcLGCM259_1391, agg:C1N71_07175, thq:T2812B_05530, acry:AC20117_18360, cgs:C624_15110, cgy:CGLY_02520, aaq:AOC05_09200, bri:FDF13_01755, mick:B1A86_00004595, cgl:NCgl0279, mprt:ET475_06065, nae:BHE16_05080, kfv:AS188_04360, gcr:GcLGCM259_0659